A KEGG organism pathway
Organism: Burkholderia pseudomallei 1106a (Prokaryotes > Bacteria > Betaproteobacteria > Burkholderia)
Projected from a reference pathway through KEGG orthologs, so not all of it need apply to this organism.
Only part of this genome's gene assignments is listed here.

Reactions
  L-Tyrosine <=> 3-(4-Hydroxyphenyl)pyruvate. L-Tyrosine + 2-Oxoglutarate <=> 3-(4-Hydroxyphenyl)pyruvate + L-Glutamate (R00734, EC 2.6.1.57, 2.6.1.9). Catalysed by histidinol-phosphate aminotransferase: BURPS1106A_2013; aromatic-amino-acid transaminase: aspC (BURPS1106A_A0506), tyrB (BURPS1106A_A1111), tyrB (BURPS1106A_A2971).

Name of this pathway: Novobiocin biosynthesis - Burkholderia pseudomallei 1106a
KEGG pathway bpl00401
Class: Metabolism > Biosynthesis of other secondary metabolites
